One subsystem of AGORA2 Klebsiella pneumoniae PR04, a genome-scale metabolic model of Klebsiella pneumoniae PR04, version 2.01: 212 reactions and 84 genes (part 2 of 2).
Reactions are grouped by the subsystem they have in other AGORA2 strains.

110. anteisoheptadecanoyl-phosphatidylserine decarboxylase, EC 4.1.1.65
   proton + Phosphatidylserine (14-methyl-hexadecanoyl, anteiso-C17) => Carbon dioxide + Phosphatidylethanolamine (14-methyl-hexadecanoyl, anteiso-C17)  (cytoplasm)
   Genes: G421_RS11115
   MetaNetX MNXR28690

111. isotetradecanoyl-glycerol-3-phosphate O-acyltransferase, EC 2.3.1.15
   Glycerol 3-phosphate + proton + fa1coa,Iso-C14:0 CoA Isotetradecanoyl-CoA => 1-isotetradecanoyl-sn-glycerol 3-phosphate (12-methyl-tridecanoyl, iso-C14) + Coenzyme A  (cytoplasm)
   Genes: WP_004144530.1 or (G421_RS09125 and G421_RS17235)
   MetaNetX MNXR28664

112. isotetradecanoyl-1-acylglycerol-3-phosphate O-acyltransferase, EC 2.3.1.51
   1-isotetradecanoyl-sn-glycerol 3-phosphate (12-methyl-tridecanoyl, iso-C14) + fa1coa,Iso-C14:0 CoA Isotetradecanoyl-CoA => Coenzyme A + proton + 1,2-diisotetradecanoyl-sn-glycerol 3-phosphate (12-methyl-tridecanoyl, iso-C14)  (cytoplasm)
   Genes: G421_RS17380 or WP_002916826.1
   MetaNetX MNXR28673

113. isotetradecanoyl-phosphatidate cytidylyltransferase, EC 2.7.7.41
   CTP + proton + 1,2-diisotetradecanoyl-sn-glycerol 3-phosphate (12-methyl-tridecanoyl, iso-C14) => CDP-1,2-diisotetradecanoylglycerol (12-methyl-tridecanoyl, iso-C14) + Diphosphate  (cytoplasm)
   Genes: G421_RS25235 or WP_002889318.1
   MetaNetX MNXR80503

114. isotetradecanoyl-CDPdiacylglycerolsn-glycerol-3-phosphate 3-phosphatidyltransferase, EC 2.7.8.5
   CDP-1,2-diisotetradecanoylglycerol (12-methyl-tridecanoyl, iso-C14) + Glycerol 3-phosphate => CMP + proton + Phosphatidylglycerophosphate (12-methyltridecanoyl, iso-C14)  (cytoplasm)
   Genes: G421_RS02030 or WP_004141115.1
   MetaNetX MNXR28718

115. isotetradecanoyl-Phosphatidylglycerophosphate phosphohydrolase, EC 3.1.3.27
   Water + Phosphatidylglycerophosphate (12-methyltridecanoyl, iso-C14) => Phosphatidylglycerol (12-methyltridecanoyl, iso-C14) + hydrogenphosphate  (cytoplasm)
   Genes: G421_RS04160 or WP_004178738.1 or G421_RS10530 or WP_038807831.1
   MetaNetX MNXR28724

116. isotetradecanoyl-CDPdiacylglycerol-serine O-phosphatidyltransferase, EC 2.7.8.8
   CDP-1,2-diisotetradecanoylglycerol (12-methyl-tridecanoyl, iso-C14) + L-serine => CMP + proton + Phosphatidylserine (12-methyl-tridecanoyl, iso-C14)  (cytoplasm)
   Genes: G421_RS18175
   MetaNetX MNXR28685

117. isotetradecanoyl-phosphatidylserine decarboxylase, EC 4.1.1.65
   proton + Phosphatidylserine (12-methyl-tridecanoyl, iso-C14) => Carbon dioxide + Phosphatidylethanolamine (12-methyl-tridecanoyl, iso-C14)  (cytoplasm)
   Genes: G421_RS11115
   MetaNetX MNXR28691

118. isopentadecanoyl-glycerol-3-phosphate O-acyltransferase, EC 2.3.1.15
   Glycerol 3-phosphate + proton + fa3coa,Iso-C15:0 CoA Isopentadecanoyl-CoA => 1-isopentadecanoyl-sn-glycerol 3-phosphate (13-methyl-tetradecanoyl, iso-C15) + Coenzyme A  (cytoplasm)
   Genes: WP_004144530.1 or (G421_RS17235 and G421_RS09125)
   MetaNetX MNXR28665

119. isopentadecanoyl-1-acylglycerol-3-phosphate O-acyltransferase, EC 2.3.1.51
   1-isopentadecanoyl-sn-glycerol 3-phosphate (13-methyl-tetradecanoyl, iso-C15) + fa3coa,Iso-C15:0 CoA Isopentadecanoyl-CoA => Coenzyme A + proton + 1,2-diisopentadecanoyl-sn-glycerol 3-phosphate (13-methyl-tetradecanoyl, iso-C15)  (cytoplasm)
   Genes: G421_RS17380 or WP_002916826.1
   MetaNetX MNXR28674

120. isopentadecanoyl-phosphatidate cytidylyltransferase, EC 2.7.7.41
   CTP + proton + 1,2-diisopentadecanoyl-sn-glycerol 3-phosphate (13-methyl-tetradecanoyl, iso-C15) => CDP-1,2-diisopentadecanoylglycerol (13-methyl-tetradecanoyl, iso-C15) + Diphosphate  (cytoplasm)
   Genes: G421_RS25235 or WP_002889318.1
   MetaNetX MNXR80504

121. isopentadecanoyl-CDPdiacylglycerolsn-glycerol-3-phosphate 3-phosphatidyltransferase, EC 2.7.8.5
   CDP-1,2-diisopentadecanoylglycerol (13-methyl-tetradecanoyl, iso-C15) + Glycerol 3-phosphate => CMP + proton + Phosphatidylglycerophosphate (13-methyltetradecanoyl, iso-C15)  (cytoplasm)
   Genes: G421_RS02030 or WP_004141115.1
   MetaNetX MNXR28719

122. isopentadecanoyl-Phosphatidylglycerophosphate phosphohydrolase, EC 3.1.3.27
   Water + Phosphatidylglycerophosphate (13-methyltetradecanoyl, iso-C15) => Phosphatidylglycerol (13-methyltetradecanoyl, iso-C15) + hydrogenphosphate  (cytoplasm)
   Genes: WP_004178738.1 or G421_RS04160 or WP_038807831.1 or G421_RS10530
   MetaNetX MNXR28725

123. isopentadecanoyl-CDPdiacylglycerol-serine O-phosphatidyltransferase, EC 2.7.8.8
   CDP-1,2-diisopentadecanoylglycerol (13-methyl-tetradecanoyl, iso-C15) + L-serine => CMP + proton + Phosphatidylserine (13-methyl-tetradecanoyl, iso-C15)  (cytoplasm)
   Genes: G421_RS18175
   MetaNetX MNXR28686

124. isopentadecanoyl-phosphatidylserine decarboxylase, EC 4.1.1.65
   proton + Phosphatidylserine (13-methyl-tetradecanoyl, iso-C15) => Carbon dioxide + Phosphatidylethanolamine (13-methyl-tetradecanoyl, iso-C15)  (cytoplasm)
   Genes: G421_RS11115
   MetaNetX MNXR28692

125. isohexadecanoyl-glycerol-3-phosphate O-acyltransferase, EC 2.3.1.15
   Glycerol 3-phosphate + proton + fa6coa,Iso-C16:0 CoA Isohexadecanoyl-CoA => 1-isohexadecanoyl-sn-glycerol 3-phosphate (14-methyl-pentadecanoyl, iso-C16) + Coenzyme A  (cytoplasm)
   Genes: WP_004144530.1 or (G421_RS17235 and G421_RS09125)
   MetaNetX MNXR28667

126. isohexadecanoyl-1-acylglycerol-3-phosphate O-acyltransferase, EC 2.3.1.51
   1-isohexadecanoyl-sn-glycerol 3-phosphate (14-methyl-pentadecanoyl, iso-C16) + fa6coa,Iso-C16:0 CoA Isohexadecanoyl-CoA => Coenzyme A + proton + 1,2-diisohexadecanoyl-sn-glycerol 3-phosphate (14-methyl-pentadecanoyl, iso-C16)  (cytoplasm)
   Genes: WP_002916826.1 or G421_RS17380
   MetaNetX MNXR28676

127. isohexadecanoyl-phosphatidate cytidylyltransferase, EC 2.7.7.41
   CTP + proton + 1,2-diisohexadecanoyl-sn-glycerol 3-phosphate (14-methyl-pentadecanoyl, iso-C16) => CDP-1,2-diisohexadecanoylglycerol (14-methyl-pentadecanoyl, iso-C16) + Diphosphate  (cytoplasm)
   Genes: G421_RS25235 or WP_002889318.1
   MetaNetX MNXR80506

128. isohexadecanoyl-CDPdiacylglycerolsn-glycerol-3-phosphate 3-phosphatidyltransferase, EC 2.7.8.5
   CDP-1,2-diisohexadecanoylglycerol (14-methyl-pentadecanoyl, iso-C16) + Glycerol 3-phosphate => CMP + proton + Phosphatidylglycerophosphate (14-methylpentadecanoyl, iso-C16)  (cytoplasm)
   Genes: WP_004141115.1 or G421_RS02030
   MetaNetX MNXR28721

129. isohexadecanoyl-Phosphatidylglycerophosphate phosphohydrolase, EC 3.1.3.27
   Water + Phosphatidylglycerophosphate (14-methylpentadecanoyl, iso-C16) => Phosphatidylglycerol (14-methylpentadecanoyl, iso-C16) + hydrogenphosphate  (cytoplasm)
   Genes: G421_RS04160 or WP_004178738.1 or WP_038807831.1 or G421_RS10530
   MetaNetX MNXR28727

130. isohexadecanoyl-CDPdiacylglycerol-serine O-phosphatidyltransferase, EC 2.7.8.8
   CDP-1,2-diisohexadecanoylglycerol (14-methyl-pentadecanoyl, iso-C16) + L-serine => CMP + proton + Phosphatidylserine (14-methyl-pentadecanoyl, iso-C16)  (cytoplasm)
   Genes: G421_RS18175
   MetaNetX MNXR28688

131. isohexadecanoyl-phosphatidylserine decarboxylase, EC 4.1.1.65
   proton + Phosphatidylserine (14-methyl-pentadecanoyl, iso-C16) => Carbon dioxide + Phosphatidylethanolamine (14-methyl-pentadecanoyl, iso-C16)  (cytoplasm)
   Genes: G421_RS11115
   MetaNetX MNXR28694

132. isoheptadecanoyl-glycerol-3-phosphate O-acyltransferase, EC 2.3.1.15
   Glycerol 3-phosphate + fa11coa, Iso-C17:0 CoA Isoheptadecanoyl-CoA => 1-isoheptadecanoyl-sn-glycerol 3-phosphate (15-methyl-hexadecanoyl, iso-C17) + Coenzyme A  (cytoplasm)
   Genes: WP_004144530.1 or (G421_RS17235 and G421_RS09125)
   MetaNetX MNXR28662

133. isoheptadecanoyl-1-acylglycerol-3-phosphate O-acyltransferase, EC 2.3.1.51
   1-isoheptadecanoyl-sn-glycerol 3-phosphate (15-methyl-hexadecanoyl, iso-C17) + fa11coa, Iso-C17:0 CoA Isoheptadecanoyl-CoA => Coenzyme A + 1,2-diisoheptadecanoyl-sn-glycerol 3-phosphate (15-methyl-hexadecanoyl, iso-C17)  (cytoplasm)
   Genes: G421_RS17380 or WP_002916826.1
   MetaNetX MNXR28672

134. isoheptadecanoyl-phosphatidate cytidylyltransferase, EC 2.7.7.41
   CTP + proton + 1,2-diisoheptadecanoyl-sn-glycerol 3-phosphate (15-methyl-hexadecanoyl, iso-C17) => CDP-1,2-diisoheptadecanoylglycerol (15-methyl-hexadecanoyl, iso-C17) + Diphosphate  (cytoplasm)
   Genes: G421_RS25235 or WP_002889318.1
   MetaNetX MNXR80501

135. isoheptadecanoyl-CDPdiacylglycerolsn-glycerol-3-phosphate 3-phosphatidyltransferase, EC 2.7.8.5
   CDP-1,2-diisoheptadecanoylglycerol (15-methyl-hexadecanoyl, iso-C17) + Glycerol 3-phosphate => CMP + proton + Phosphatidylglycerophosphate (15-methyl-hexadecanoyl, iso-C17)  (cytoplasm)
   Genes: WP_004141115.1 or G421_RS02030
   MetaNetX MNXR28716

136. isoheptadecanoyl-Phosphatidylglycerophosphate phosphohydrolase, EC 3.1.3.27
   Water + Phosphatidylglycerophosphate (15-methyl-hexadecanoyl, iso-C17) => Phosphatidylglycerol (15-methyl-hexadecanoyl, iso-C17) + hydrogenphosphate  (cytoplasm)
   Genes: WP_004178738.1 or G421_RS04160 or WP_038807831.1 or G421_RS10530
   MetaNetX MNXR28722

137. isoheptadecanoyl-CDPdiacylglycerol-serine O-phosphatidyltransferase, EC 2.7.8.8
   CDP-1,2-diisoheptadecanoylglycerol (15-methyl-hexadecanoyl, iso-C17) + L-serine => CMP + proton + Phosphatidylserine (15-methyl-hexadecanoyl, iso-C17)  (cytoplasm)
   Genes: G421_RS18175
   MetaNetX MNXR28683

138. isoheptadecanoyl-phosphatidylserine decarboxylase, EC 4.1.1.65
   proton + Phosphatidylserine (15-methyl-hexadecanoyl, iso-C17) => Carbon dioxide + Phosphatidylethanolamine (15-methyl-hexadecanoyl, iso-C17)  (cytoplasm)
   Genes: G421_RS11115
   MetaNetX MNXR28689

139. glycerol-3-phosphate dehydrogenase (NADP), EC 1.1.1.94
   Glycerol 3-phosphate + Nicotinamide adenine dinucleotide phosphate => Dihydroxyacetone phosphate + proton + Nicotinamide adenine dinucleotide phosphate - reduced  (cytoplasm)
   Genes: G421_RS09560 or G421_RS09560
   Rhea 11099; KEGG R00844; MetaNetX MNXR99877

140. glycerol-3-phosphate dehydrogenase (ubiquinone-8), EC 1.1.99.5
   Glycerol 3-phosphate + Ubiquinone-8 => Dihydroxyacetone phosphate + Ubiquinol-8  (cytoplasm)
   Genes: WP_002920554.1
   MetaNetX MNXR69074

141. glycerol-3-phosphate dehydrogenase (menaquinone-8), EC 1.1.99.5
   Glycerol 3-phosphate + Menaquinone 8 => Dihydroxyacetone phosphate + Menaquinol 8  (cytoplasm)
   Genes: G421_RS21795 or ((WP_038807720.1 or G421_RS07375) and G421_RS07370)
   MetaNetX MNXR26706

142. glycerol-3-phosphate dehydrogenase (demethylmenaquinone-8), EC 1.1.99.5
   2-Demethylmenaquinone 8 + Glycerol 3-phosphate => 2-Demethylmenaquinol 8 + Dihydroxyacetone phosphate  (cytoplasm)
   Genes: G421_RS21795 or ((WP_038807720.1 or G421_RS07375) and G421_RS07370)
   MetaNetX MNXR69075

143. glycerol 3 phosphate dehydrogenase FAD irreversible
   Flavin adenine dinucleotide oxidized + Glycerol 3-phosphate => Dihydroxyacetone phosphate + Flavin adenine dinucleotide reduced  (cytoplasm)
   Genes: G421_RS07375 or WP_038807720.1 or G421_RS21795 or G421_RS07370 or WP_002920554.1

144. Phosphatidylserine syntase (n-C14:0), EC 2.7.8.8
   CDP-1,2-ditetradecanoylglycerol + L-serine => CMP + proton + phosphatidylserine (ditetradecanoyl, n-C14:0)  (cytoplasm)
   Genes: G421_RS18175
   MetaNetX MNXR69813

145. Phosphatidylserine decarboxylase (n-C14:0), EC 4.1.1.65
   proton + phosphatidylserine (ditetradecanoyl, n-C14:0) => Carbon dioxide + phosphatidylethanolamine (ditetradecanoyl, n-C14:0)  (cytoplasm)
   Genes: G421_RS11115
   MetaNetX MNXR69802

146. N-Acyl-L-amino-acid amidohydrolase
   N-Acyl-L-amino acid + Water <=> R total + proton + L-2-Amino acid  (cytoplasm)
   Genes: WP_002913766.1

147. 6-carboxyhexanoate-CoA ligase, EC 6.2.1.14
   ATP + Coenzyme A + Pimelate => AMP + Pimeloyl-CoA + Diphosphate  (cytoplasm)
   MetaNetX MNXR1141

148. Choline Phosphate Cytididyltransferase, EC 2.7.7.15
   choline phosphate(1-) + CTP + proton => CDPcholine + Diphosphate  (cytoplasm)
   Genes: WP_071526609.1
   Rhea 19000; KEGG R01890; MetaNetX MNXR96686

149. 1-Alkyl-2-acylglycerol: choline phosphotransferase
   1-alkyl 2-acylglycerol + CDPcholine <=> 1-alkyl 2-acylglycerol 3-phosphocholine + CMP + Water + proton  (cytoplasm)
   Genes: WP_019725184.1

150. CDP-choline:1-alkyl-2-acetylglycerol cholinephosphotransferase
   1-Alkyl-2-acetyl-sn-glycerol + CDPcholine <=> 2-Acetyl-1-alkyl-sn-glycero-3-phosphocholine + CMP + proton  (cytoplasm)
   Genes: WP_019725184.1

151. Choline-Phosphate Cytidylyltransferase, EC 2.7.7.15
   CTP + proton + N-Trimethyl-2-aminoethylphosphonate => CMP-N-trimethyl-2-aminoethylphosphonate + Diphosphate  (cytoplasm)
   Genes: WP_071526609.1

152. diacylglycerol kinase (n-C12:0), EC 2.7.1.107
   1,2-Diacyl-sn-glycerol (didodecanoyl, n-C12:0) + ATP => ADP + proton + 1,2-didodecanoyl-sn-glycerol 3-phosphate  (cytoplasm)
   Genes: G421_RS08415 or WP_002884819.1
   MetaNetX MNXR94179

153. diacylglycerol kinase (n-C14:0), EC 2.7.1.107
   1,2-Diacyl-sn-glycerol (ditetradecanoyl, n-C14:0) + ATP => ADP + proton + 1,2-ditetradecanoyl-sn-glycerol 3-phosphate  (cytoplasm)
   Genes: G421_RS08415 or WP_002884819.1
   MetaNetX MNXR94180

154. diacylglycerol kinase (n-C14:1), EC 2.7.1.107
   1,2-Diacyl-sn-glycerol (ditetradec-7-enoyl, n-C14:1) + ATP => ADP + proton + 1,2-ditetradec-7-enoyl-sn-glycerol 3-phosphate  (cytoplasm)
   Genes: WP_002884819.1 or G421_RS08415
   MetaNetX MNXR94181

155. diacylglycerol kinase (n-C16:0), EC 2.7.1.107
   1,2-Diacyl-sn-glycerol (dihexadecanoyl, n-C16:0) + ATP => ADP + proton + 1,2-dihexadecanoyl-sn-glycerol 3-phosphate  (cytoplasm)
   Genes: WP_002884819.1 or G421_RS08415
   MetaNetX MNXR82117

156. diacylglycerol kinase (n-C16:1), EC 2.7.1.107
   1,2-Diacyl-sn-glycerol (dihexadec-9-enoyl, n-C16:1) + ATP => ADP + proton + 1,2-dihexadec-9-enoyl-sn-glycerol 3-phosphate  (cytoplasm)
   Genes: G421_RS08415 or WP_002884819.1
   MetaNetX MNXR94182

157. diacylglycerol kinase (n-C18:0), EC 2.7.1.107
   1,2-Diacyl-sn-glycerol (dioctadecanoyl, n-C18:0) + ATP => ADP + proton + 1,2-dioctadecanoyl-sn-glycerol 3-phosphate  (cytoplasm)
   Genes: WP_002884819.1 or G421_RS08415
   MetaNetX MNXR94183

158. diacylglycerol kinase (n-C18:1), EC 2.7.1.107
   1,2-Diacyl-sn-glycerol (dioctadec-11-enoyl, n-C18:1) + ATP => ADP + proton + 1,2-dioctadec-11-enoyl-sn-glycerol 3-phosphate  (cytoplasm)
   Genes: WP_002884819.1 or G421_RS08415
   MetaNetX MNXR94184

159. Ethanolamine-Phosphate Cytidylyltransferase, EC 2.7.7.14
   (2-Aminoethyl)phosphonate + CTP + proton => CMP-2-aminoethylphosphonate + Diphosphate  (cytoplasm)
   Genes: G421_RS14975

160. Glycerophosphodiester Phosphodiesterase (Glycerophosphocholine), EC 3.1.4.2, 3.1.4.46
   sn-Glycero-3-phosphocholine + Water => Choline + Glycerol 3-phosphate + proton  (cytoplasm)
   Genes: G421_RS21700 or G421_RS00650 or WP_004185985.1 or WP_038807718.1 or WP_002889724.1 or G421_RS07360
   Rhea 16064; KEGG R01030; MetaNetX MNXR100410

161. Choline dehydrogenase (NADP)
   Choline + Nicotinamide adenine dinucleotide phosphate <=> betaine aldehyde + proton + Nicotinamide adenine dinucleotide phosphate - reduced  (cytoplasm)
   Genes: G421_RS22850 or G421_RS11815 or G421_RS10110 or G421_RS19210 or G421_RS09950 or WP_004192328.1 or WP_004151164.1 or WP_038807841.1 or WP_038808606.1 or G421_RS16065

162. Phosphatidylcholine:Sterol O-Acyltransferase, EC 2.3.1.43
   cholesterol + Phosphatidylcholine => lysophosphatidylcholine + cholesterol ester  (cytoplasm)
   Genes: G421_RS18755 or WP_004183475.1
   Rhea 21207; KEGG R02114

163. Lysolecithin 2,3-acylmutase
   2-Acyl-Sn-Glycero-3-Phosphocholine <=> lysophosphatidylcholine  (cytoplasm)
   Genes: G421_RS03225 or WP_002918370.1

164. Acetylcholinesterase, EC 3.1.1.7, 3.1.1.8
   acetylcholine + Water => Acetate + Choline + proton  (cytoplasm)
   Genes: WP_023317418.1

165. anteisoheptadecanoyl-Diacylglycerol kinase, EC 2.7.1.107
   1,2-Dianteisoheptadecanoyl-sn-glycerol + ATP => ADP + proton + 1,2-dianteisoheptadecanoyl-sn-glycerol 3-phosphate (14-methyl-hexadecanoyl, anteiso-C17)  (cytoplasm)
   Genes: G421_RS08415 or WP_002884819.1
   MetaNetX MNXR28711

166. anteisopentadecanoyl-Diacylglycerol kinase, EC 2.7.1.107
   1,2-Dianteisopentadecanoyl-sn-glycerol + ATP => ADP + proton + 1,2-dianteisopentadecanoyl-sn-glycerol 3-phosphate (12-methyl-tetradecanoyl, anteiso-C15)  (cytoplasm)
   Genes: WP_002884819.1 or G421_RS08415
   MetaNetX MNXR28714

167. isoheptadecanoyl-Diacylglycerol kinase, EC 2.7.1.107
   1,2-Diisoheptadecanoyl-sn-glycerol + ATP => ADP + proton + 1,2-diisoheptadecanoyl-sn-glycerol 3-phosphate (15-methyl-hexadecanoyl, iso-C17)  (cytoplasm)
   Genes: G421_RS08415 or WP_002884819.1
   MetaNetX MNXR28710

168. isohexadecanoyl-Diacylglycerol kinase, EC 2.7.1.107
   1,2-Diisohexadecanoyl-sn-glycerol + ATP => ADP + proton + 1,2-diisohexadecanoyl-sn-glycerol 3-phosphate (14-methyl-pentadecanoyl, iso-C16)  (cytoplasm)
   Genes: WP_002884819.1 or G421_RS08415
   MetaNetX MNXR28715

169. isopentadecanoyl-Diacylglycerol kinase, EC 2.7.1.107
   1,2-Diisopentadecanoyl-sn-glycerol + ATP => ADP + proton + 1,2-diisopentadecanoyl-sn-glycerol 3-phosphate (13-methyl-tetradecanoyl, iso-C15)  (cytoplasm)
   Genes: WP_002884819.1 or G421_RS08415
   MetaNetX MNXR28713

170. isotetradecanoyl-Diacylglycerol kinase, EC 2.7.1.107
   1,2-Diisotetradecanoyl-sn-glycerol + ATP => ADP + proton + 1,2-diisotetradecanoyl-sn-glycerol 3-phosphate (12-methyl-tridecanoyl, iso-C14)  (cytoplasm)
   Genes: G421_RS08415 or WP_002884819.1
   MetaNetX MNXR28712

171. Lysophospholipase L1 (2-acylglycerophosphoethanolamine, n-C12:0), EC 3.1.1.5
   1-Acyl-sn-glycero-3-phosphoethanolamine (n-C12:0) + Water => laurate + sn-Glycero-3-phosphoethanolamine + proton  (cytoplasm)
   Genes: G421_RS20270 or WP_002883412.1
   MetaNetX MNXR94194

172. Glycerophosphodiester phosphodiesterase (Glycerophosphoethanolamine), EC 3.1.4.46
   sn-Glycero-3-phosphoethanolamine + Water => Ethanolamine + Glycerol 3-phosphate + proton  (cytoplasm)
   Genes: WP_002889724.1 or WP_038807718.1 or WP_004185985.1 or G421_RS00650 or G421_RS21700 or G421_RS07360
   MetaNetX MNXR2803

173. Lysophospholipase L1 (2-acylglycerophosphoethanolamine, n-C14:0), EC 3.1.1.5
   1-Acyl-sn-glycero-3-phosphoethanolamine (n-C14:0) + Water => sn-Glycero-3-phosphoethanolamine + proton + tetradecanoate (n-C14:0)  (cytoplasm)
   Genes: WP_002883412.1 or G421_RS20270
   MetaNetX MNXR3277

174. Lysophospholipase L1 (2-acylglycerophosphoethanolamine, n-C14:1), EC 3.1.1.5
   1-Acyl-sn-glycero-3-phosphoethanolamine (n-C14:1) + Water => sn-Glycero-3-phosphoethanolamine + proton + tetradecenoate (n-C14:1)  (cytoplasm)
   Genes: G421_RS20270 or WP_002883412.1
   MetaNetX MNXR94195

175. Lysophospholipase L1 (2-acylglycerophosphoethanolamine, n-C16:0), EC 3.1.1.5
   1-Acyl-sn-glycero-3-phosphoethanolamine (n-C16:0) + Water => sn-Glycero-3-phosphoethanolamine + proton + Hexadecanoate (n-C16:0)  (cytoplasm)
   Genes: G421_RS20270 or WP_002883412.1
   MetaNetX MNXR3279

176. Lysophospholipase L1 (2-acylglycerophosphoethanolamine, n-C16:1), EC 3.1.1.5
   1-Acyl-sn-glycero-3-phosphoethanolamine (n-C16:1) + Water => sn-Glycero-3-phosphoethanolamine + proton + Hexadecenoate (n-C16:1)  (cytoplasm)
   Genes: WP_002883412.1 or G421_RS20270
   MetaNetX MNXR94196

177. Lysophospholipase L1 (2-acylglycerophosphoethanolamine, n-C18:0), EC 3.1.1.5
   1-Acyl-sn-glycero-3-phosphoethanolamine (n-C18:0) + Water => sn-Glycero-3-phosphoethanolamine + proton + octadecanoate (n-C18:0)  (cytoplasm)
   Genes: WP_002883412.1 or G421_RS20270
   MetaNetX MNXR80382

178. Lysophospholipase L1 (2-acylglycerophosphoethanolamine, n-C18:1), EC 3.1.1.5
   1-Acyl-sn-glycero-3-phosphoethanolamine (n-C18:1) + Water => sn-Glycero-3-phosphoethanolamine + proton + octadecenoate (n-C18:1)  (cytoplasm)
   Genes: G421_RS20270 or WP_002883412.1
   MetaNetX MNXR80383

179. Lysophospholipase L1 (2-acylglycerophosphoglycerol, n-C12:0), EC 3.1.1.5
   1-Acyl-sn-glycero-3-phosphoglycerol (n-C12:0) + Water => laurate + Glycerophosphoglycerol + proton  (cytoplasm)
   Genes: G421_RS20270 or WP_002883412.1
   MetaNetX MNXR94197

180. Glycerophosphodiester phosphodiesterase (Glycerophosphoglycerol), EC 3.1.4.46
   Glycerophosphoglycerol + Water => Glycerol 3-phosphate + Glycerol + proton  (cytoplasm)
   Genes: G421_RS21700 or WP_038807718.1 or WP_002889724.1 or WP_004185985.1 or G421_RS00650 or G421_RS07360
   MetaNetX MNXR69183

181. Lysophospholipase L1 (2-acylglycerophosphoglycerol, n-C14:0), EC 3.1.1.5
   1-Acyl-sn-glycero-3-phosphoglycerol (n-C14:0) + Water => Glycerophosphoglycerol + proton + tetradecanoate (n-C14:0)  (cytoplasm)
   Genes: WP_002883412.1 or G421_RS20270
   MetaNetX MNXR94198

182. Lysophospholipase L1 (2-acylglycerophosphoglycerol, n-C14:1), EC 3.1.1.5
   1-Acyl-sn-glycero-3-phosphoglycerol (n-C14:1) + Water => Glycerophosphoglycerol + proton + tetradecenoate (n-C14:1)  (cytoplasm)
   Genes: WP_002883412.1 or G421_RS20270
   MetaNetX MNXR94199

183. Lysophospholipase L1 (2-acylglycerophosphoglycerol, n-C16:0), EC 3.1.1.5
   1-Acyl-sn-glycero-3-phosphoglycerol (n-C16:0) + Water => Glycerophosphoglycerol + proton + Hexadecanoate (n-C16:0)  (cytoplasm)
   Genes: WP_002883412.1 or G421_RS20270
   MetaNetX MNXR94200

184. Lysophospholipase L1 (2-acylglycerophosphoglycerol, n-C16:1), EC 3.1.1.5
   1-Acyl-sn-glycero-3-phosphoglycerol (n-C16:1) + Water => Glycerophosphoglycerol + proton + Hexadecenoate (n-C16:1)  (cytoplasm)
   Genes: G421_RS20270 or WP_002883412.1
   MetaNetX MNXR94201

185. Lysophospholipase L1 (2-acylglycerophosphoglycerol, n-C18:0), EC 3.1.1.5
   1-Acyl-sn-glycero-3-phosphoglycerol (n-C18:0) + Water => Glycerophosphoglycerol + proton + octadecanoate (n-C18:0)  (cytoplasm)
   Genes: G421_RS20270 or WP_002883412.1
   MetaNetX MNXR94202

186. Lysophospholipase L1 (2-acylglycerophosphoglycerol, n-C18:1), EC 3.1.1.5
   1-Acyl-sn-glycero-3-phosphoglycerol (n-C18:1) + Water => Glycerophosphoglycerol + proton + octadecenoate (n-C18:1)  (cytoplasm)
   Genes: G421_RS20270 or WP_002883412.1
   MetaNetX MNXR69346

187. Lysophospholipase L2 (2-acylglycerophosphotidate, n-C12:0), EC 3.1.1.5
   2-dodecanoyl-sn-glycerol 3-phosphate + Water => laurate + Glycerol 3-phosphate + 2 proton  (cytoplasm)
   Genes: G421_RS20270 or WP_002883412.1
   MetaNetX MNXR69347

188. Lysophospholipase L2 (2-acylglycerophosphotidate, n-C14:0), EC 3.1.1.5
   2-tetradecanoyl-sn-glycerol 3-phosphate + Water => Glycerol 3-phosphate + 2 proton + tetradecanoate (n-C14:0)  (cytoplasm)
   Genes: WP_002883412.1 or G421_RS20270
   MetaNetX MNXR69348

189. Lysophospholipase L2 (2-acylglycerophosphotidate, n-C14:1), EC 3.1.1.5
   2-tetradec-7-enoyl-sn-glycerol 3-phosphate + Water => Glycerol 3-phosphate + 2 proton + tetradecenoate (n-C14:1)  (cytoplasm)
   Genes: G421_RS20270 or WP_002883412.1
   MetaNetX MNXR69349

190. Lysophospholipase L2 (2-acylglycerophosphotidate, n-C16:0), EC 3.1.1.5
   2-hexadecanoyl-sn-glycerol 3-phosphate + Water => Glycerol 3-phosphate + 2 proton + Hexadecanoate (n-C16:0)  (cytoplasm)
   Genes: WP_002883412.1 or G421_RS20270
   MetaNetX MNXR83224

191. Lysophospholipase L2 (2-acylglycerophosphotidate, n-C16:1), EC 3.1.1.5
   2-hexadec-9-enoyl-sn-glycerol 3-phosphate + Water => Glycerol 3-phosphate + 2 proton + Hexadecenoate (n-C16:1)  (cytoplasm)
   Genes: G421_RS20270 or WP_002883412.1
   MetaNetX MNXR80385

192. Lysophospholipase L2 (2-acylglycerophosphotidate, n-C18:0), EC 3.1.1.5
   2-octadecanoyl-sn-glycerol 3-phosphate + Water => Glycerol 3-phosphate + 2 proton + octadecanoate (n-C18:0)  (cytoplasm)
   Genes: G421_RS20270 or WP_002883412.1
   MetaNetX MNXR83225

193. Lysophospholipase L2 (2-acylglycerophosphotidate, n-C18:1), EC 3.1.1.5
   2-octadec-11-enoyl-sn-glycerol 3-phosphate + Water => Glycerol 3-phosphate + 2 proton + octadecenoate (n-C18:1)  (cytoplasm)
   Genes: G421_RS20270 or WP_002883412.1
   MetaNetX MNXR69352

194. Lysophospholipase L2 (2-acylglycerophosphoethanolamine, n-C12:0), EC 3.1.1.5
   2-Acyl-sn-glycero-3-phosphoethanolamine (n-C12:0) + Water => laurate + sn-Glycero-3-phosphoethanolamine + proton  (cytoplasm)
   Genes: G421_RS20270 or WP_002883412.1
   MetaNetX MNXR94217

195. Lysophospholipase L2 (2-acylglycerophosphoethanolamine, n-C14:0), EC 3.1.1.5
   2-Acyl-sn-glycero-3-phosphoethanolamine (n-C14:0) + Water => sn-Glycero-3-phosphoethanolamine + proton + tetradecanoate (n-C14:0)  (cytoplasm)
   Genes: WP_002883412.1 or G421_RS20270
   MetaNetX MNXR3312

196. Lysophospholipase L2 (2-acylglycerophosphoethanolamine, n-C14:1), EC 3.1.1.5
   2-Acyl-sn-glycero-3-phosphoethanolamine (n-C14:1) + Water => sn-Glycero-3-phosphoethanolamine + proton + tetradecenoate (n-C14:1)  (cytoplasm)
   Genes: WP_002883412.1 or G421_RS20270
   MetaNetX MNXR94218

197. Lysophospholipase L2 (2-acylglycerophosphoethanolamine, n-C16:0), EC 3.1.1.5
   2-Acyl-sn-glycero-3-phosphoethanolamine (n-C16:0) + Water => sn-Glycero-3-phosphoethanolamine + proton + Hexadecanoate (n-C16:0)  (cytoplasm)
   Genes: G421_RS20270 or WP_002883412.1
   MetaNetX MNXR69370

198. Lysophospholipase L2 (2-acylglycerophosphoethanolamine, n-C16:1), EC 3.1.1.5
   2-Acyl-sn-glycero-3-phosphoethanolamine (n-C16:1) + Water => sn-Glycero-3-phosphoethanolamine + proton + Hexadecenoate (n-C16:1)  (cytoplasm)
   Genes: WP_002883412.1 or G421_RS20270
   MetaNetX MNXR94219

199. Lysophospholipase L2 (2-acylglycerophosphoethanolamine, n-C18:0), EC 3.1.1.5
   2-Acyl-sn-glycero-3-phosphoethanolamine (n-C18:0) + Water => sn-Glycero-3-phosphoethanolamine + proton + octadecanoate (n-C18:0)  (cytoplasm)
   Genes: G421_RS20270 or WP_002883412.1
   MetaNetX MNXR69371

200. Lysophospholipase L2 (2-acylglycerophosphoethanolamine, n-C18:1), EC 3.1.1.5
   2-Acyl-sn-glycero-3-phosphoethanolamine (n-C18:1) + Water => sn-Glycero-3-phosphoethanolamine + proton + octadecenoate (n-C18:1)  (cytoplasm)
   Genes: G421_RS20270 or WP_002883412.1
   MetaNetX MNXR94220

201. Lysophospholipase L2 (2-acylglycerophosphoglycerol, n-C12:0), EC 3.1.1.5
   2-Acyl-sn-glycero-3-phosphoglycerol (n-C12:0) + Water => laurate + Glycerophosphoglycerol + proton  (cytoplasm)
   Genes: WP_002883412.1 or G421_RS20270
   MetaNetX MNXR94221

202. Lysophospholipase L2 (2-acylglycerophosphoglycerol, n-C14:0), EC 3.1.1.5
   2-Acyl-sn-glycero-3-phosphoglycerol (n-C14:0) + Water => Glycerophosphoglycerol + proton + tetradecanoate (n-C14:0)  (cytoplasm)
   Genes: WP_002883412.1 or G421_RS20270
   MetaNetX MNXR94222

203. Lysophospholipase L2 (2-acylglycerophosphoglycerol, n-C14:1), EC 3.1.1.5
   2-Acyl-sn-glycero-3-phosphoglycerol (n-C14:1) + Water => Glycerophosphoglycerol + proton + tetradecenoate (n-C14:1)  (cytoplasm)
   Genes: G421_RS20270 or WP_002883412.1
   MetaNetX MNXR94223

204. Lysophospholipase L2 (2-acylglycerophosphoglycerol, n-C16:0), EC 3.1.1.5
   2-Acyl-sn-glycero-3-phosphoglycerol (n-C16:0) + Water => Glycerophosphoglycerol + proton + Hexadecanoate (n-C16:0)  (cytoplasm)
   Genes: WP_002883412.1 or G421_RS20270
   MetaNetX MNXR94224

205. Lysophospholipase L2 (2-acylglycerophosphoglycerol, n-C16:1), EC 3.1.1.5
   2-Acyl-sn-glycero-3-phosphoglycerol (n-C16:1) + Water => Glycerophosphoglycerol + proton + Hexadecenoate (n-C16:1)  (cytoplasm)
   Genes: WP_002883412.1 or G421_RS20270
   MetaNetX MNXR94225

206. Lysophospholipase L2 (2-acylglycerophosphoglycerol, n-C18:0), EC 3.1.1.5
   2-Acyl-sn-glycero-3-phosphoglycerol (n-C18:0) + Water => Glycerophosphoglycerol + proton + octadecanoate (n-C18:0)  (cytoplasm)
   Genes: G421_RS20270 or WP_002883412.1
   MetaNetX MNXR94226

207. Lysophospholipase L2 (2-acylglycerophosphoglycerol, n-C18:1), EC 3.1.1.5
   2-Acyl-sn-glycero-3-phosphoglycerol (n-C18:1) + Water => Glycerophosphoglycerol + proton + octadecenoate (n-C18:1)  (cytoplasm)
   Genes: G421_RS20270 or WP_002883412.1
   MetaNetX MNXR94227

208. Serine-phosphoethanolamine ethanolaminephosphohydrolase
   Water + Serine phosphoethanolamine <=> O-phosphonatoethanaminium(1-) + proton + L-serine  (cytoplasm)
   Genes: G421_RS11800 or G421_RS17330

209. Phosphoethanolamine Cytidyltransferase, EC 2.7.7.14
   CTP + O-phosphonatoethanaminium(1-) + proton => CDP-ethanolamine(1-) + Diphosphate  (cytoplasm)
   Genes: G421_RS14975
   Rhea 24595; KEGG R02038; MetaNetX MNXR102498

210. Alkyl Acylglycerol Phosphoethanolamine Transferase
   1-alkyl 2-acylglycerol + CDP-ethanolamine(1-) + proton => 1-alkyl 2-acylglycerol 3-phosphoethanolamine + CMP + Water  (cytoplasm)
   Genes: G421_RS05580 or WP_002888562.1

211. S-Adenosyl-L-Methionine:Ethanolamine-Phosphate N-Methyltransferase, EC 2.1.1.103
   S-Adenosyl-L-methionine + O-phosphonatoethanaminium(1-) <=> N-methylethanolaminium phosphate(1-) + S-Adenosyl-L-homocysteine + proton  (cytoplasm)
   Genes: WP_004150429.1
   KEGG R02037; MetaNetX MNXR105345

212. CTP:N-methylethanolamine-phosphate cytidylyltransferase
   N-methylethanolaminium phosphate(1-) + CTP + proton <=> CDP-N-methylethanolamine + Diphosphate  (cytoplasm)
   Genes: WP_032425206.1 or G421_RS22420

Subsystem: Glycerophospholipid metabolism